A KEGG organism pathway
Organism: Moraxella nasicaprae (Prokaryotes > Bacteria > other Gammaproteobacteria > Moraxella)
Derived from the reference map by orthology, which does not show that the pathway is active here.

Reaction sequence 1:
(1) Acetyl-[acyl-carrier protein] + Malonyl-[acyl-carrier protein] => Acetoacetyl-[acp]. Acetyl-[acyl-carrier protein] + Malonyl-[acyl-carrier protein] <=> Acetoacetyl-[acp] + CO2 + Acyl-carrier protein (R04355, EC 2.3.1.179, 2.3.1.41). Catalysed by 3-oxoacyl-[acyl-carrier-protein] synthase I: LU297_06260; 3-oxoacyl-[acyl-carrier-protein] synthase II: fabF (LU297_05080).
(2) Acetoacetyl-[acp] => (3R)-3-Hydroxybutanoyl-[acyl-carrier protein]. (3R)-3-Hydroxybutanoyl-[acyl-carrier protein] + NADP+ <=> Acetoacetyl-[acp] + NADPH + H+ (R04533, EC 1.1.1.100). Catalysed by 3-oxoacyl-[acyl-carrier protein] reductase: LU297_01640, fabG (LU297_03360).
(3) (3R)-3-Hydroxybutanoyl-[acyl-carrier protein] => But-2-enoyl-[acyl-carrier protein]. (3R)-3-Hydroxybutanoyl-[acyl-carrier protein] <=> But-2-enoyl-[acyl-carrier protein] + H2O (R04428, EC 4.2.1.59). Catalysed by 3-hydroxyacyl-[acyl-carrier-protein] dehydratase: fabZ (LU297_01335).
(4) But-2-enoyl-[acyl-carrier protein] => Butyryl-[acp]. Butyryl-[acp] + NAD+ <=> But-2-enoyl-[acyl-carrier protein] + NADH + H+ (R04429, EC 1.3.1.9). Catalysed by enoyl-[acyl-carrier protein] reductase I: LU297_09530. Alternatively: Butyryl-[acp] + NADP+ <=> But-2-enoyl-[acyl-carrier protein] + NADPH + H+ (R04430, EC 1.3.1.10). Catalysed by enoyl-[acyl-carrier protein] reductase I: LU297_09530.
(5) Butyryl-[acp] + Malonyl-[acyl-carrier protein] => 3-Oxohexanoyl-[acp]. Butyryl-[acp] + Malonyl-[acyl-carrier protein] <=> 3-Oxohexanoyl-[acp] + CO2 + Acyl-carrier protein (R04952, EC 2.3.1.179, 2.3.1.41). Catalysed by 3-oxoacyl-[acyl-carrier-protein] synthase I: LU297_06260; 3-oxoacyl-[acyl-carrier-protein] synthase II: fabF.
(6) 3-Oxohexanoyl-[acp] => (3R)-3-Hydroxyhexanoyl-[acyl-carrier protein]. (3R)-3-Hydroxyhexanoyl-[acyl-carrier protein] + NADP+ <=> 3-Oxohexanoyl-[acp] + NADPH + H+ (R04953, EC 1.1.1.100). Catalysed by 3-oxoacyl-[acyl-carrier protein] reductase: LU297_01640, fabG.
(7) (3R)-3-Hydroxyhexanoyl-[acyl-carrier protein] => trans-Hex-2-enoyl-[acp]. (3R)-3-Hydroxyhexanoyl-[acyl-carrier protein] <=> trans-Hex-2-enoyl-[acp] + H2O (R04954, EC 4.2.1.59). Catalysed by 3-hydroxyacyl-[acyl-carrier-protein] dehydratase: fabZ.
(8) trans-Hex-2-enoyl-[acp] => Hexanoyl-[acp]. Hexanoyl-[acp] + NAD+ <=> trans-Hex-2-enoyl-[acp] + NADH + H+ (R04955, EC 1.3.1.9). Catalysed by enoyl-[acyl-carrier protein] reductase I: LU297_09530. Alternatively: Hexanoyl-[acp] + NADP+ <=> trans-Hex-2-enoyl-[acp] + NADPH + H+ (R04956, EC 1.3.1.10). Catalysed by enoyl-[acyl-carrier protein] reductase I: LU297_09530.
(9) Hexanoyl-[acp] + Malonyl-[acyl-carrier protein] => 3-Oxooctanoyl-[acp]. Hexanoyl-[acp] + Malonyl-[acyl-carrier protein] <=> 3-Oxooctanoyl-[acp] + CO2 + Acyl-carrier protein (R04957, EC 2.3.1.179, 2.3.1.41). Catalysed by 3-oxoacyl-[acyl-carrier-protein] synthase I: LU297_06260; 3-oxoacyl-[acyl-carrier-protein] synthase II: fabF.
(10) 3-Oxooctanoyl-[acp] => (3R)-3-Hydroxyoctanoyl-[acyl-carrier protein]. (3R)-3-Hydroxyoctanoyl-[acyl-carrier protein] + NADP+ <=> 3-Oxooctanoyl-[acp] + NADPH + H+ (R04536, EC 1.1.1.100). Catalysed by 3-oxoacyl-[acyl-carrier protein] reductase: LU297_01640, fabG.
(11) (3R)-3-Hydroxyoctanoyl-[acyl-carrier protein] => trans-Oct-2-enoyl-[acp]. (3R)-3-Hydroxyoctanoyl-[acyl-carrier protein] <=> trans-Oct-2-enoyl-[acp] + H2O (R04537, EC 4.2.1.59). Catalysed by 3-hydroxyacyl-[acyl-carrier-protein] dehydratase: fabZ.
(12) trans-Oct-2-enoyl-[acp] => Octanoyl-[acp]. Octanoyl-[acp] + NAD+ <=> trans-Oct-2-enoyl-[acp] + NADH + H+ (R04958, EC 1.3.1.9). Catalysed by enoyl-[acyl-carrier protein] reductase I: LU297_09530. Alternatively: Octanoyl-[acp] + NADP+ <=> trans-Oct-2-enoyl-[acp] + NADPH + H+ (R04959, EC 1.3.1.10). Catalysed by enoyl-[acyl-carrier protein] reductase I: LU297_09530.
(13) Octanoyl-[acp] + Malonyl-[acyl-carrier protein] => 3-Oxodecanoyl-[acp]. Octanoyl-[acp] + Malonyl-[acyl-carrier protein] <=> 3-Oxodecanoyl-[acp] + CO2 + Acyl-carrier protein (R04960, EC 2.3.1.179, 2.3.1.41). Catalysed by 3-oxoacyl-[acyl-carrier-protein] synthase I: LU297_06260; 3-oxoacyl-[acyl-carrier-protein] synthase II: fabF.
(14) 3-Oxodecanoyl-[acp] => (3R)-3-Hydroxydecanoyl-[acyl-carrier protein]. (3R)-3-Hydroxydecanoyl-[acyl-carrier protein] + NADP+ <=> 3-Oxodecanoyl-[acp] + NADPH (R04534, EC 1.1.1.100). Catalysed by 3-oxoacyl-[acyl-carrier protein] reductase: LU297_01640, fabG.
(15) (3R)-3-Hydroxydecanoyl-[acyl-carrier protein] => trans-Dec-2-enoyl-[acp]. (3R)-3-Hydroxydecanoyl-[acyl-carrier protein] <=> trans-Dec-2-enoyl-[acp] + H2O (R04535, EC 4.2.1.59). Catalysed by 3-hydroxyacyl-[acyl-carrier-protein] dehydratase: fabZ.
(16) trans-Dec-2-enoyl-[acp] => Decanoyl-[acp]. Decanoyl-[acp] + NAD+ <=> trans-Dec-2-enoyl-[acp] + NADH + H+ (R04961, EC 1.3.1.9). Catalysed by enoyl-[acyl-carrier protein] reductase I: LU297_09530. Alternatively: Decanoyl-[acp] + NADP+ <=> trans-Dec-2-enoyl-[acp] + NADPH + H+ (R04962, EC 1.3.1.10). Catalysed by enoyl-[acyl-carrier protein] reductase I: LU297_09530.
(17) Decanoyl-[acp] + Malonyl-[acyl-carrier protein] => 3-Oxododecanoyl-[acp]. Decanoyl-[acp] + Malonyl-[acyl-carrier protein] <=> 3-Oxododecanoyl-[acp] + CO2 + Acyl-carrier protein (R04963, EC 2.3.1.179, 2.3.1.41). Catalysed by 3-oxoacyl-[acyl-carrier-protein] synthase I: LU297_06260; 3-oxoacyl-[acyl-carrier-protein] synthase II: fabF.
(18) 3-Oxododecanoyl-[acp] => (3R)-3-Hydroxydodecanoyl-[acyl-carrier protein]. (3R)-3-Hydroxydodecanoyl-[acyl-carrier protein] + NADP+ <=> 3-Oxododecanoyl-[acp] + NADPH + H+ (R04964, EC 1.1.1.100). Catalysed by 3-oxoacyl-[acyl-carrier protein] reductase: LU297_01640, fabG.
(19) (3R)-3-Hydroxydodecanoyl-[acyl-carrier protein] => trans-Dodec-2-enoyl-[acp]. (3R)-3-Hydroxydodecanoyl-[acyl-carrier protein] <=> trans-Dodec-2-enoyl-[acp] + H2O (R04965, EC 4.2.1.59). Catalysed by 3-hydroxyacyl-[acyl-carrier-protein] dehydratase: fabZ.
(20) trans-Dodec-2-enoyl-[acp] => Dodecanoyl-[acyl-carrier protein]. Dodecanoyl-[acyl-carrier protein] + NAD+ <=> trans-Dodec-2-enoyl-[acp] + NADH + H+ (R04724, EC 1.3.1.9). Catalysed by enoyl-[acyl-carrier protein] reductase I: LU297_09530. Alternatively: Dodecanoyl-[acyl-carrier protein] + NADP+ <=> trans-Dodec-2-enoyl-[acp] + NADPH + H+ (R04725, EC 1.3.1.10). Catalysed by enoyl-[acyl-carrier protein] reductase I: LU297_09530.
(21) Dodecanoyl-[acyl-carrier protein] + Malonyl-[acyl-carrier protein] => 3-Oxotetradecanoyl-[acp]. Dodecanoyl-[acyl-carrier protein] + Malonyl-[acyl-carrier protein] <=> 3-Oxotetradecanoyl-[acp] + CO2 + Acyl-carrier protein (R04726, EC 2.3.1.179, 2.3.1.41). Catalysed by 3-oxoacyl-[acyl-carrier-protein] synthase I: LU297_06260; 3-oxoacyl-[acyl-carrier-protein] synthase II: fabF.
(22) 3-Oxotetradecanoyl-[acp] => (3R)-3-Hydroxytetradecanoyl-[acyl-carrier protein]. (3R)-3-Hydroxytetradecanoyl-[acyl-carrier protein] + NADP+ <=> 3-Oxotetradecanoyl-[acp] + NADPH + H+ (R04566, EC 1.1.1.100). Catalysed by 3-oxoacyl-[acyl-carrier protein] reductase: LU297_01640, fabG.
(23) (3R)-3-Hydroxytetradecanoyl-[acyl-carrier protein] => trans-Tetradec-2-enoyl-[acp]. (3R)-3-Hydroxytetradecanoyl-[acyl-carrier protein] <=> trans-Tetradec-2-enoyl-[acp] + H2O (R04568, EC 4.2.1.59). Catalysed by 3-hydroxyacyl-[acyl-carrier-protein] dehydratase: fabZ.
(24) trans-Tetradec-2-enoyl-[acp] => Tetradecanoyl-[acp]. Tetradecanoyl-[acp] + NAD+ <=> trans-Tetradec-2-enoyl-[acp] + NADH + H+ (R04966, EC 1.3.1.9). Catalysed by enoyl-[acyl-carrier protein] reductase I: LU297_09530. Alternatively: Tetradecanoyl-[acp] + NADP+ <=> trans-Tetradec-2-enoyl-[acp] + NADPH + H+ (R04967, EC 1.3.1.10). Catalysed by enoyl-[acyl-carrier protein] reductase I: LU297_09530.
(25) Tetradecanoyl-[acp] + Malonyl-[acyl-carrier protein] => 3-Oxohexadecanoyl-[acp]. Tetradecanoyl-[acp] + Malonyl-[acyl-carrier protein] <=> 3-Oxohexadecanoyl-[acp] + CO2 + Acyl-carrier protein (R04968, EC 2.3.1.179, 2.3.1.41). Catalysed by 3-oxoacyl-[acyl-carrier-protein] synthase I: LU297_06260; 3-oxoacyl-[acyl-carrier-protein] synthase II: fabF.
(26) 3-Oxohexadecanoyl-[acp] => (3R)-3-Hydroxypalmitoyl-[acyl-carrier protein]. (3R)-3-Hydroxypalmitoyl-[acyl-carrier protein] + NADP+ <=> 3-Oxohexadecanoyl-[acp] + NADPH + H+ (R04543, EC 1.1.1.100). Catalysed by 3-oxoacyl-[acyl-carrier protein] reductase: LU297_01640, fabG.
(27) (3R)-3-Hydroxypalmitoyl-[acyl-carrier protein] => trans-Hexadec-2-enoyl-[acp]. (3R)-3-Hydroxypalmitoyl-[acyl-carrier protein] <=> trans-Hexadec-2-enoyl-[acp] + H2O (R04544, EC 4.2.1.59). Catalysed by 3-hydroxyacyl-[acyl-carrier-protein] dehydratase: fabZ.
(28) trans-Hexadec-2-enoyl-[acp] => Hexadecanoyl-[acp]. Hexadecanoyl-[acp] + NAD+ <=> trans-Hexadec-2-enoyl-[acp] + NADH + H+ (R04969, EC 1.3.1.9). Catalysed by enoyl-[acyl-carrier protein] reductase I: LU297_09530. Alternatively: Hexadecanoyl-[acp] + NADP+ <=> trans-Hexadec-2-enoyl-[acp] + NADPH + H+ (R04970, EC 1.3.1.10). Catalysed by enoyl-[acyl-carrier protein] reductase I: LU297_09530.

Reaction sequence 2 (genes listed for only part of it):
(1) Palmitoyl-CoA => trans-Hexadec-2-enoyl-CoA. Reaction R01279. No gene is listed for this step.
(2) trans-Hexadec-2-enoyl-CoA <=> (S)-3-Hydroxyhexadecanoyl-CoA. (S)-3-Hydroxyhexadecanoyl-CoA <=> trans-Hexadec-2-enoyl-CoA + H2O (R04738, EC 4.2.1.17). Catalysed by 3-hydroxyacyl-CoA dehydrogenase / enoyl-CoA hydratase / 3-hydroxybutyryl-CoA epimerase / enoyl-CoA isomerase: fadB (LU297_05835).
(3) (S)-3-Hydroxyhexadecanoyl-CoA <=> 3-Oxopalmitoyl-CoA. (S)-3-Hydroxyhexadecanoyl-CoA + NAD+ <=> 3-Oxopalmitoyl-CoA + NADH + H+ (R04737, EC 1.1.1.35). Catalysed by 3-hydroxyacyl-CoA dehydrogenase / enoyl-CoA hydratase / 3-hydroxybutyryl-CoA epimerase / enoyl-CoA isomerase: fadB.
(4) 3-Oxopalmitoyl-CoA <=> Tetradecanoyl-CoA + Acetyl-CoA. Tetradecanoyl-CoA + Acetyl-CoA <=> CoA + 3-Oxopalmitoyl-CoA (R03991, EC 2.3.1.16). Catalysed by acetyl-CoA acyltransferase: fadA (LU297_05840).
(5) Tetradecanoyl-CoA => trans-Tetradec-2-enoyl-CoA. Reaction R03990. No gene is listed for this step.
(6) trans-Tetradec-2-enoyl-CoA <=> (S)-3-Hydroxytetradecanoyl-CoA. (S)-3-Hydroxytetradecanoyl-CoA <=> trans-Tetradec-2-enoyl-CoA + H2O (R04740, EC 4.2.1.17). Catalysed by 3-hydroxyacyl-CoA dehydrogenase / enoyl-CoA hydratase / 3-hydroxybutyryl-CoA epimerase / enoyl-CoA isomerase: fadB.
(7) (S)-3-Hydroxytetradecanoyl-CoA <=> 3-Oxotetradecanoyl-CoA. (S)-3-Hydroxytetradecanoyl-CoA + NAD+ <=> 3-Oxotetradecanoyl-CoA + NADH (R04739, EC 1.1.1.35). Catalysed by 3-hydroxyacyl-CoA dehydrogenase / enoyl-CoA hydratase / 3-hydroxybutyryl-CoA epimerase / enoyl-CoA isomerase: fadB.
(8) 3-Oxotetradecanoyl-CoA <=> Lauroyl-CoA + Acetyl-CoA. Lauroyl-CoA + Acetyl-CoA <=> CoA + 3-Oxotetradecanoyl-CoA (R03858, EC 2.3.1.16). Catalysed by acetyl-CoA acyltransferase: fadA.
(9) Lauroyl-CoA => 2-trans-Dodecenoyl-CoA. Reaction R03857. No gene is listed for this step.
(10) 2-trans-Dodecenoyl-CoA <=> (S)-3-Hydroxydodecanoyl-CoA. (S)-3-Hydroxydodecanoyl-CoA <=> 2-trans-Dodecenoyl-CoA + H2O (R04170, EC 4.2.1.17). Catalysed by 3-hydroxyacyl-CoA dehydrogenase / enoyl-CoA hydratase / 3-hydroxybutyryl-CoA epimerase / enoyl-CoA isomerase: fadB.
(11) (S)-3-Hydroxydodecanoyl-CoA <=> 3-Oxododecanoyl-CoA. (S)-3-Hydroxydodecanoyl-CoA + NAD+ <=> 3-Oxododecanoyl-CoA + NADH + H+ (R04741, EC 1.1.1.35). Catalysed by 3-hydroxyacyl-CoA dehydrogenase / enoyl-CoA hydratase / 3-hydroxybutyryl-CoA epimerase / enoyl-CoA isomerase: fadB.
(12) 3-Oxododecanoyl-CoA <=> Decanoyl-CoA + Acetyl-CoA. Decanoyl-CoA + Acetyl-CoA <=> CoA + 3-Oxododecanoyl-CoA (R04742, EC 2.3.1.16). Catalysed by acetyl-CoA acyltransferase: fadA.
(13) Decanoyl-CoA => trans-Dec-2-enoyl-CoA. Reaction R04754. No gene is listed for this step.
(14) trans-Dec-2-enoyl-CoA <=> (S)-Hydroxydecanoyl-CoA. (S)-Hydroxydecanoyl-CoA <=> trans-Dec-2-enoyl-CoA + H2O (R04744, EC 4.2.1.17). Catalysed by 3-hydroxyacyl-CoA dehydrogenase / enoyl-CoA hydratase / 3-hydroxybutyryl-CoA epimerase / enoyl-CoA isomerase: fadB.
(15) (S)-Hydroxydecanoyl-CoA <=> 3-Oxodecanoyl-CoA. Reaction R04743. No gene is listed for this step.
(16) 3-Oxodecanoyl-CoA <=> Octanoyl-CoA + Acetyl-CoA. Octanoyl-CoA + Acetyl-CoA <=> CoA + 3-Oxodecanoyl-CoA (R03778, EC 2.3.1.16). Catalysed by acetyl-CoA acyltransferase: fadA.
(17) Octanoyl-CoA => trans-Oct-2-enoyl-CoA. Reaction R03777. No gene is listed for this step.
(18) trans-Oct-2-enoyl-CoA <=> (S)-3-Hydroxyoctanoyl-CoA. (S)-3-Hydroxyoctanoyl-CoA <=> trans-Oct-2-enoyl-CoA + H2O (R04746, EC 4.2.1.17). Catalysed by 3-hydroxyacyl-CoA dehydrogenase / enoyl-CoA hydratase / 3-hydroxybutyryl-CoA epimerase / enoyl-CoA isomerase: fadB.
(19) (S)-3-Hydroxyoctanoyl-CoA <=> 3-Oxooctanoyl-CoA. (S)-3-Hydroxyoctanoyl-CoA + NAD+ <=> 3-Oxooctanoyl-CoA + NADH + H+ (R04745, EC 1.1.1.35). Catalysed by 3-hydroxyacyl-CoA dehydrogenase / enoyl-CoA hydratase / 3-hydroxybutyryl-CoA epimerase / enoyl-CoA isomerase: fadB.
(20) 3-Oxooctanoyl-CoA <=> Hexanoyl-CoA + Acetyl-CoA. Hexanoyl-CoA + Acetyl-CoA <=> CoA + 3-Oxooctanoyl-CoA (R04747, EC 2.3.1.16). Catalysed by acetyl-CoA acyltransferase: fadA.
(21) Hexanoyl-CoA => trans-Hex-2-enoyl-CoA. Reaction R04751. No gene is listed for this step.
(22) trans-Hex-2-enoyl-CoA <=> (S)-Hydroxyhexanoyl-CoA. (S)-Hydroxyhexanoyl-CoA <=> trans-Hex-2-enoyl-CoA + H2O (R04749, EC 4.2.1.17). Catalysed by 3-hydroxyacyl-CoA dehydrogenase / enoyl-CoA hydratase / 3-hydroxybutyryl-CoA epimerase / enoyl-CoA isomerase: fadB.
(23) (S)-Hydroxyhexanoyl-CoA <=> 3-Oxohexanoyl-CoA. (S)-Hydroxyhexanoyl-CoA + NAD+ <=> 3-Oxohexanoyl-CoA + NADH + H+ (R04748, EC 1.1.1.35). Catalysed by 3-hydroxyacyl-CoA dehydrogenase / enoyl-CoA hydratase / 3-hydroxybutyryl-CoA epimerase / enoyl-CoA isomerase: fadB.
(24) 3-Oxohexanoyl-CoA <=> Butanoyl-CoA + Acetyl-CoA. Acetyl-CoA + Butanoyl-CoA <=> CoA + 3-Oxohexanoyl-CoA (R01177, EC 2.3.1.16, 2.3.1.9). Catalysed by acetyl-CoA C-acetyltransferase: LU297_00735, LU297_01665; acetyl-CoA acyltransferase: fadA.
(25) Butanoyl-CoA <=> Crotonoyl-CoA. Reaction R01175. No gene is listed for this step.
(26) Crotonoyl-CoA <=> (S)-3-Hydroxybutanoyl-CoA. (S)-3-Hydroxybutanoyl-CoA <=> Crotonoyl-CoA + H2O (R03026, EC 4.2.1.17). Catalysed by 3-hydroxyacyl-CoA dehydrogenase / enoyl-CoA hydratase / 3-hydroxybutyryl-CoA epimerase / enoyl-CoA isomerase: fadB.
(27) (S)-3-Hydroxybutanoyl-CoA <=> Acetoacetyl-CoA. (S)-3-Hydroxybutanoyl-CoA + NAD+ <=> Acetoacetyl-CoA + NADH + H+ (R01975, EC 1.1.1.35). Catalysed by 3-hydroxyacyl-CoA dehydrogenase / enoyl-CoA hydratase / 3-hydroxybutyryl-CoA epimerase / enoyl-CoA isomerase: fadB.
(28) Acetoacetyl-CoA <=> Acetyl-CoA. 2 Acetyl-CoA <=> CoA + Acetoacetyl-CoA (R00238, EC 2.3.1.16, 2.3.1.9). Catalysed by acetyl-CoA C-acetyltransferase: LU297_00735, LU297_01665; acetyl-CoA acyltransferase: fadA.

Reaction sequence 3 (genes listed for only part of it):
(1) Acetyl-CoA => Malonyl-CoA. ATP + Acetyl-CoA + HCO3- <=> ADP + Orthophosphate + Malonyl-CoA (R00742, EC 6.4.1.2). Catalysed by acetyl-CoA carboxylase, biotin carboxylase subunit: accC (LU297_00005); acetyl-CoA carboxylase carboxyl transferase subunit alpha: LU297_03665; acetyl-CoA carboxylase carboxyl transferase subunit beta: accD (LU297_01835); acetyl-CoA carboxylase biotin carboxyl carrier protein: accB (LU297_10005).
(2) Malonyl-CoA => Malonyl-[acyl-carrier protein]. Malonyl-CoA + Acyl-carrier protein <=> CoA + Malonyl-[acyl-carrier protein] (R01626, EC 2.3.1.39). Catalysed by [acyl-carrier-protein] S-malonyltransferase: fabD (LU297_03365).
(3) From the substrate of step 1: Acetyl-CoA => Acetyl-[acyl-carrier protein]. Reaction R01624. No gene is listed for this step.
(4) Acetyl-[acyl-carrier protein] + Malonyl-[acyl-carrier protein] => Acetoacetyl-[acp]. Reaction R04355 (LU297_06260, fabF), as in step 1 of reaction sequence 1.

Further reactions:
- Hexadecanoic acid => Palmitoyl-CoA. ATP + Hexadecanoic acid + CoA <=> AMP + Palmitoyl-CoA + Diphosphate (R01280, EC 6.2.1.3). Catalysed by long-chain-fatty-acid---CoA ligase: LU297_03110, LU297_03125.
- Hexadecanoyl-[acp] => 3-Oxostearoyl-[acp]. Hexadecanoyl-[acp] + Malonyl-[acyl-carrier protein] <=> 3-Oxostearoyl-[acp] + Acyl-carrier protein + CO2 (R07762, EC 2.3.1.179, 2.3.1.41). Catalysed by 3-oxoacyl-[acyl-carrier-protein] synthase I: LU297_06260; 3-oxoacyl-[acyl-carrier-protein] synthase II: fabF.
- 3-Oxostearoyl-[acp] => (3R)-3-Hydroxyoctadecanoyl-[acyl-carrier protein]. 3-Oxostearoyl-[acp] + NADPH + H+ <=> (3R)-3-Hydroxyoctadecanoyl-[acyl-carrier protein] + NADP+ (R07763, EC 1.1.1.100). Catalysed by 3-oxoacyl-[acyl-carrier protein] reductase: LU297_01640, fabG.
- (3R)-3-Hydroxyoctadecanoyl-[acyl-carrier protein] => (2E)-Octadecenoyl-[acp]. (3R)-3-Hydroxyoctadecanoyl-[acyl-carrier protein] <=> (2E)-Octadecenoyl-[acp] + H2O (R07764, EC 2.3.1.-, 4.2.1.-). Catalysed by 3-hydroxyacyl-[acyl-carrier-protein] dehydratase: fabZ.
- (2E)-Octadecenoyl-[acp] => Octadecanoyl-[acyl-carrier protein]. (2E)-Octadecenoyl-[acp] + NADH + H+ <=> Octadecanoyl-[acyl-carrier protein] + NAD+ (R07765, EC 1.3.1.9). Catalysed by enoyl-[acyl-carrier protein] reductase I: LU297_09530.
- Links Stearoyl-CoA and Oleoyl-CoA. Stearoyl-CoA + 2 Ferrocytochrome b5 + Oxygen + 2 H+ <=> Oleoyl-CoA + 2 Ferricytochrome b5 + 2 H2O (R02222, EC 1.14.19.1). Catalysed by stearoyl-CoA desaturase (Delta-9 desaturase): LU297_02890.

This pathway is Fatty acid metabolism - Moraxella nasicaprae.
KEGG pathway mnc01212
Class: Pathway map

Modules complete in this genome:
- beta-Oxidation, acyl-CoA synthesis (M00086)
- Fatty acid biosynthesis, elongation (M00083)

Related pathways:
- Citrate cycle (TCA cycle)
